1735.14 (emmamglass/ProbioticsAndWomensHealth): One carbon pool by folate
Organism: Holdemanella biformis
12 reactions and 8 genes.
The model file names no subsystems; reactions are grouped by the subsystem or pathway that their identifiers have in BiGG, VMH, KEGG or MetaCyc, so a group may be only a fragment of its pathway.
Gene identifiers with a prefix, such as aarg:Aargi30884_08120, appear to be sequence matches in KEGG and can belong to other species.

- 5-Formyltetrahydrofolate + ATP → 5-10-Methenyltetrahydrofolate + ADP + Phosphate in the cytosol. 5-Formyltetrahydrofolate Cyclo-Ligase (EC 6.3.3.2), encoded by aarg:Aargi30884_08120.
- H+ + 10-Formyltetrahydrofolate ⇌ H2O + 5-10-Methenyltetrahydrofolate in the cytosol. Methenyltetrahydrofolate Cyclohydrolase (EC 3.5.4.9), encoded by erb:A4V01_03140.
- NADPH + 5-10-Methenyltetrahydrofolate ⇌ NADP + 5-10-Methylenetetrahydrofolate in the cytosol. Methylenetetrahydrofolate Dehydrogenase (Nadp+) (EC 1.5.1.5), encoded by erb:A4V01_03140.
- 2 H+ + Tetrahydrofolate + N-Formyl-GAR ⇌ H2O + 5-10-Methenyltetrahydrofolate + GAR in the cytosol. N2-Formyl-N1-(5-phospho-D-ribosyl)glycinamide formyltransferase (EC 2.1.2.2), encoded by ciu:G4D55_00400.
- 10-Formyltetrahydrofolate + L-Methionyl-tRNA ⇌ Tetrahydrofolate + N-Formylmethionyl-tRNA + H+ in the cytosol. 10-Formyltetrahydrofolate:L-methionyl-tRNA N-formyltransferase (EC 2.1.2.9), encoded by eat:EAT1b_2867 or euc:EC1_13060 or tmr:Tmar_0918.
- Folate + 2 NADPH + 2 H+ ⇌ 2 NADP + Tetrahydrofolate in the cytosol. 5,6,7,8-Tetrahydrofolate:Nadp+ Oxidoreductase (EC 1.5.1.3), encoded by fro:AALO17_16830.
- NADP + Tetrahydrofolate ⇌ NADPH + H+ + Dihydrofolate in the cytosol. 5,6,7,8-tetrahydrofolate:NADP+ oxidoreductase (EC 1.5.1.3), encoded by fro:AALO17_16830.
- Dihydrofolate + NAD ⇌ NADH + H+ + Folate in the cytosol. Dihydrofolate:NAD+ oxidoreductase (EC 1.5.1.3), encoded by fro:AALO17_16830.
- 2 NAD + Tetrahydrofolate ⇌ 2 NADH + 2 H+ + Folate in the cytosol. 5,6,7,8-Tetrahydrofolate:NAD+ oxidoreductase (EC 1.5.1.3), encoded by fro:AALO17_16830.
- NADP + Dihydrofolate ⇌ NADPH + H+ + Folate in the cytosol. Dihydrofolate:NADP+ oxidoreductase (EC 1.5.1.3), encoded by fro:AALO17_16830.
- NADH + H+ + Dihydrofolate ⇌ NAD + Tetrahydrofolate in the cytosol. 5,6,7,8-Tetrahydrofolate:NAD+ oxidoreductase (EC 1.5.1.3), encoded by fro:AALO17_16830.
- ATP + Formate + Tetrahydrofolate ⇌ ADP + Phosphate + 10-Formyltetrahydrofolate in the cytosol. Formate--Tetrahydrofolate Ligase (EC 6.3.4.3), encoded by euc:EC1_00670.